One subsystem of AGORA2 Bacillus cereus BAG1X1 2, a genome-scale metabolic model of Bacillus cereus BAG1X1 2, version 2.01: 18 reactions and 37 genes.

1. 3-aminobutyryl-CoA ammonia-lyase, EC 4.3.1.14
   L-3-Aminobutyryl-CoA + H+ -> crotonoyl-CoA(4-) + Ammonium  (cytosol)
   Genes: WP_000658542.1

2. Lysine biosynthesis AAA pathway 2/AcetylCoA to Lysine
   N2-Acetyl-L-aminoadipyl-delta-phosphate + NADPH -> N2-Acetyl-L-aminoadipate semialdehyde + NADP+ + phosphate  (cytosol)
   Genes: WP_000414846.1 or ICE_RS15055 or ICE_RS07685 or WP_000591711.1

3. N2-(D-1-carboxylethyl)-L-lysine:NADP+ oxidoreductase (L-lysine-forming)
   H2O + Lysopine + NADP+ <-> H+ + L-lysine + NADPH + Pyruvate  (cytosol)
   Genes: ICE_RS25220 or ICE_RS11310 or WP_001133010.1 or ICE_RS08395 or WP_000360722.1 or WP_000027243.1 or WP_001041313.1 or ICE_RS16735

4. Lysine 2,3-aminomutase (EC 5.4.3.2)
   L-lysine <-> (3S)-3,6-Diaminohexanoate  (cytosol)
   Genes: ICE_RS07155 or WP_000902145.1

5. lysine decarboxylase, EC 4.1.1.18
   H+ + L-lysine -> 1,5-Diaminopentane + CO2  (cytosol)
   Genes: WP_001073004.1 or ICE_RS15860 or WP_000084899.1

6. L-lysine:oxygen 6-oxidoreductase (deaminating)
   H2O + L-lysine + O2 -> L-allysine + Hydrogen peroxide + Ammonium  (cytosol)
   Genes: ICE_RS10505

7. N6-(L-1,3-Dicarboxypropyl)-L-lysine:NAD+ oxidoreductase
   H2O + NAD+ + L-saccharopinate(1-) <-> L-allysine + L-glutamate + H+ + NADH  (cytosol)
   Genes: WP_000862132.1 or ICE_RS28110 or WP_000434926.1

8. L,L-diaminopimelate aminotransferase (irreversible)
   L-glutamate + H2O + H+ + 2,3,4,5-Tetrahydrodipicolinate -> LL-2,6-Diaminoheptanedioate + 2-Oxoglutarate  (cytosol)
   Genes: 1053171.3.3274.peg

9. diaminopimelate epimerase, EC 5.1.1.7
   LL-2,6-Diaminoheptanedioate <-> meso-2,6-Diaminoheptanedioate  (cytosol)
   Genes: WP_000077394.1 or WP_000361289.1 or ICE_RS20740

10. diaminopimelate decarboxylase, EC 4.1.1.20
   meso-2,6-Diaminoheptanedioate + H+ -> CO2 + L-lysine  (cytosol)
   Genes: 1053171.3.1961_21.peg or 1053171.3.2383_21.peg

11. Acetyl-L,L-diaminopimelate aminotransferase, EC 2.6.1.-
   2-Oxoglutarate + N6-Acetyl-LL-2,6-diaminoheptanedioate <-> N Acetyl L 2 amino 6 oxopimelate + L-glutamate  (cytosol)
   Genes: 1053171.3.3273.peg

12. 4-hydroxy-tetrahydrodipicolinate synthase
   L-Aspartate 4-semialdehyde + Pyruvate <-> 4-hydroxy-tetrahydrodipicolinate + H2O + H+  (cytosol)
   Genes: 1053171.3.3092.peg

13. 4-hydroxy-tetrahydrodipicolinate reductase
   4-hydroxy-tetrahydrodipicolinate + H+ + NADH <-> H2O + NAD+ + 2,3,4,5-Tetrahydrodipicolinate  (cytosol)
   Genes: 1053171.3.780.peg

14. D-2,6-Diaminohexanoic acid 5,6-aminomutase
   D-lysine <-> 2,5-Diaminohexanoate  (cytosol)
   Genes: WP_000673247.1 or WP_000712942.1

15. N-acetyl-L,L-diaminopimelate deacetylase irreversible
   H2O + N6-Acetyl-LL-2,6-diaminoheptanedioate -> LL-2,6-Diaminoheptanedioate + Acetate  (cytosol)
   Genes: 1053171.3.4246_17.peg

16. D-Lysine:2-oxocarboxylate aminotransferase
   2-Oxocarboxylate + D-lysine <-> 6-amino-2-oxohexanoic acid + D-Amino acid + H+  (cytosol)
   Genes: WP_000312915.1 or WP_000648384.1

17. 6-Amino-2-oxohexanoate cyclation
   6-amino-2-oxohexanoic acid <-> 1-piperideine-2-carboxylate + H2O  (cytosol)

18. rxn01421
   2-oxoadipate(2-) + NAD+ + Ammonium <-> 2-aminomuconate(2-) + H2O + H+ + NADH  (cytosol)
   Genes: WP_000259555.1

Genes: 1053171.3.3274.peg, WP_000658542.1, 1053171.3.780.peg, 1053171.3.3092.peg, WP_000414846.1, ICE_RS15055, ICE_RS07685, WP_000591711.1, 1053171.3.3273.peg, ICE_RS25220, ICE_RS11310, WP_001133010.1, ICE_RS08395, WP_000360722.1, WP_000027243.1, WP_001041313.1, ICE_RS16735, WP_000673247.1, WP_000712942.1, 1053171.3.4246_17.peg, 1053171.3.1961_21.peg, 1053171.3.2383_21.peg, WP_000077394.1, WP_000361289.1, ICE_RS20740, WP_000312915.1, WP_000648384.1, ICE_RS07155, WP_000902145.1, WP_001073004.1, ICE_RS15860, WP_000084899.1, ICE_RS10505, WP_000862132.1, ICE_RS28110, WP_000434926.1, WP_000259555.1

Subsystem: Lysine metabolism